Fatty acid synthesis in Staphylococcus aureus M0273
Subsystem of AGORA2 Staphylococcus aureus M0273, a genome-scale metabolic model of Staphylococcus aureus M0273, version 2.01. It holds 124 reactions and 11 genes.

1. 2-methylpropionyl-ACPmalonyl-[acyl-carrier-protein] C-acyltransferase (decarboxylating) (3OAS2M3), EC 2.3.1.41
   2-methylpropionyl-ACP,isobutyryl-ACP + H+ + Malonyl-[acyl-carrier protein] => 4-methyl-3-oxo-pentanoyl-ACP + acyl carrier protein + CO2  (cytosol)
   Genes: B958_RS12740 and B958_RS12735

2. 4-methyl-3-oxo-pentanoyl-ACPNADP+ oxidoreductase (3OAR4M5), EC 1.1.1.100
   4-methyl-3-oxo-pentanoyl-ACP + H+ + NADPH <=> 4-methyl-3-hydroxy-pentanoyl-ACP + NADP+  (cytosol)
   Genes: B958_RS14220

3. 3-methylbutanoyl-ACPmalonyl-[acyl-carrier-protein] C-acyltransferase (decarboxylating) (3OAS3M4), EC 2.3.1.41
   3-methylbutanoyl-ACP,isovaleryl-ACP + H+ + Malonyl-[acyl-carrier protein] => 5-methyl-3-oxo-hexanoyl-ACP + acyl carrier protein + CO2  (cytosol)
   Genes: B958_RS12735 and B958_RS12740

4. 5-methyl-3-oxo-hexanoyl-ACPNADP+ oxidoreductase (3OAR5M6), EC 1.1.1.100
   5-methyl-3-oxo-hexanoyl-ACP + H+ + NADPH <=> 5-methyl-3-hydroxy-hexanoyl-ACP + NADP+  (cytosol)
   Genes: B958_RS14220

5. 5-methyl-3-hydroxy-hexanoyl-ACP hydro-lyase (3HAD5M6), EC 4.2.1.59
   5-methyl-3-hydroxy-hexanoyl-ACP => 5-methyl-trans-hex-2-enoyl-ACP + H2O  (cytosol)

6. 5-methyl-trans-hex-2-enoyl-ACPNAD+ oxidoreductase (A-specific) (EAR5M6x), EC 1.3.1.9
   5-methyl-trans-hex-2-enoyl-ACP + H+ + NADH => 5-methyl-hexanoyl-ACP + NAD+  (cytosol)
   Genes: B958_RS12870

7. 5-methyl-hexanoyl-ACPmalonyl-[acyl-carrier-protein] C-acyltransferase (decarboxylating) (3OAS5M6), EC 2.3.1.41
   5-methyl-hexanoyl-ACP + H+ + Malonyl-[acyl-carrier protein] => 7-methyl-3-oxo-octanoyl-ACP + acyl carrier protein + CO2  (cytosol)
   Genes: B958_RS12740 and B958_RS12735

8. 7-methyl-3-oxo-octanoyl-ACPNADP+ oxidoreductase (3OAR7M8), EC 1.1.1.100
   7-methyl-3-oxo-octanoyl-ACP + H+ + NADPH <=> 7-methyl-3-hydroxy-octanoyl-ACP + NADP+  (cytosol)
   Genes: B958_RS14220

9. 7-methyl-3-hydroxy-octanoyl-ACP hydro-lyase (3HAD7M8), EC 4.2.1.59
   7-methyl-3-hydroxy-octanoyl-ACP => 7-methyl-trans-oct-2-enoyl-ACP + H2O  (cytosol)

10. 7-methyl-trans-oct-2-enoyl-ACPNAD+ oxidoreductase (A-specific) (EAR7M8x), EC 1.3.1.9
   7-methyl-trans-oct-2-enoyl-ACP + H+ + NADH => 7-methyl-octanoyl-ACP + NAD+  (cytosol)
   Genes: B958_RS12870

11. 7-methyl-octanoyl-ACPmalonyl-[acyl-carrier-protein] C-acyltransferase (decarboxylating) (3OAS7M8), EC 2.3.1.41
   7-methyl-octanoyl-ACP + H+ + Malonyl-[acyl-carrier protein] => 9-methyl-3-oxo-decanoyl-ACP + acyl carrier protein + CO2  (cytosol)
   Genes: B958_RS12735 and B958_RS12740

12. 9-methyl-3-oxo-decanoyl-ACPNADP+ oxidoreductase (3OAR9M10), EC 1.1.1.100
   9-methyl-3-oxo-decanoyl-ACP + H+ + NADPH <=> 9-methyl-3-hydroxy-decanoyl-ACP + NADP+  (cytosol)
   Genes: B958_RS14220

13. 9-methyl-3-hydroxy-decanoyl-ACP hydro-lyase (3HAD9M10), EC 4.2.1.59
   9-methyl-3-hydroxy-decanoyl-ACP => 9-methyl-trans-dec-2-enoyl-ACP + H2O  (cytosol)

14. 9-methyl-trans-dec-2-enoyl-ACPNAD+ oxidoreductase (A-specific) (EAR9M10x), EC 1.3.1.9
   9-methyl-trans-dec-2-enoyl-ACP + H+ + NADH => 9-methyl-decanoyl-ACP + NAD+  (cytosol)
   Genes: B958_RS12870

15. 9-methyl-decanoyl-ACPmalonyl-[acyl-carrier-protein] C-acyltransferase (decarboxylating) (3OAS9M10), EC 2.3.1.41
   9-methyl-decanoyl-ACP + H+ + Malonyl-[acyl-carrier protein] => 11-methyl-3-oxo-dodecanoyl-ACP + acyl carrier protein + CO2  (cytosol)
   Genes: B958_RS12740 and B958_RS12735

16. 11-methyl-3-oxo-dodecanoyl-ACPNADP+ oxidoreductase (3OAR11M12), EC 1.1.1.100
   11-methyl-3-oxo-dodecanoyl-ACP + H+ + NADPH <=> 11-methyl-3-hydroxy-dodecanoyl-ACP + NADP+  (cytosol)
   Genes: B958_RS14220

17. 11-methyl-3-hydroxy-dodecanoyl-ACP hydro-lyase (3HAD11M12), EC 4.2.1.59
   11-methyl-3-hydroxy-dodecanoyl-ACP => 11-methyl-trans-dodec-2-enoyl-ACP + H2O  (cytosol)

18. 11-methyl-trans-dodec-2-enoyl-ACPNAD+ oxidoreductase (A-specific) (EAR11M12x), EC 1.3.1.9
   11-methyl-trans-dodec-2-enoyl-ACP + H+ + NADH => 11-methyl-dodecanoyl-ACP + NAD+  (cytosol)
   Genes: B958_RS12870

19. 11-methyl-dodecanoyl-ACPmalonyl-[acyl-carrier-protein] C-acyltransferase (decarboxylating) (3OAS11M12), EC 2.3.1.41
   11-methyl-dodecanoyl-ACP + H+ + Malonyl-[acyl-carrier protein] => 13-methyl-3-oxo-tetra-decanoyl-ACP + acyl carrier protein + CO2  (cytosol)
   Genes: B958_RS12735 and B958_RS12740

20. 13-methyl-3-oxo-tetra-decanoyl-ACPNADP+ oxidoreductase (3OAR13M14), EC 1.1.1.100
   13-methyl-3-oxo-tetra-decanoyl-ACP + H+ + NADPH <=> 13-methyl-3-hydroxy-tetra-decanoyl-ACP + NADP+  (cytosol)
   Genes: B958_RS14220

21. 13-methyl-3-hydroxy-tetra-decanoyl-ACP hydro-lyase (3HAD13M14), EC 4.2.1.59
   13-methyl-3-hydroxy-tetra-decanoyl-ACP => 13-methyl-trans-tetra-dec-2-enoyl-ACP + H2O  (cytosol)

22. 13-methyl-trans-tetra-dec-2-enoyl-ACPNAD+ oxidoreductase (A-specific) (EAR13M14x), EC 1.3.1.9
   13-methyl-trans-tetra-dec-2-enoyl-ACP + H+ + NADH => 13-methyl-tetra-decanoyl-ACP + NAD+  (cytosol)
   Genes: B958_RS12870

23. 13-methyl-tetra-decanoyl-ACPmalonyl-[acyl-carrier-protein] C-acyltransferase (decarboxylating) (3OAS13M14), EC 2.3.1.41
   13-methyl-tetra-decanoyl-ACP + H+ + Malonyl-[acyl-carrier protein] => 15-methyl-3-oxo-hexa-decanoyl-ACP + acyl carrier protein + CO2  (cytosol)
   Genes: B958_RS12740 and B958_RS12735

24. 15-methyl-3-oxo-hexa-decanoyl-ACPNADP+ oxidoreductase (3OAR15M16), EC 1.1.1.100
   15-methyl-3-oxo-hexa-decanoyl-ACP + H+ + NADPH <=> 15-methyl-3-hydroxy-hexa-decanoyl-ACP + NADP+  (cytosol)
   Genes: B958_RS14220

25. 15-methyl-3-hydroxy-hexa-decanoyl-ACP hydro-lyase (3HAD15M16), EC 4.2.1.59
   15-methyl-3-hydroxy-hexa-decanoyl-ACP => 15-methyl-trans-hexa-dec-2-enoyl-ACP + H2O  (cytosol)

26. 15-methyl-trans-hexa-dec-2-enoyl-ACPNAD+ oxidoreductase (A-specific) (EAR15M16x), EC 1.3.1.9
   15-methyl-trans-hexa-dec-2-enoyl-ACP + H+ + NADH => 15-methyl-hexa-decanoyl-ACP + NAD+  (cytosol)
   Genes: B958_RS12870

27. 4-methyl-3-oxo-hexanoyl-ACPmalonyl-[acyl-carrier-protein] C-acyltransferase (decarboxylating) (3OAS4M3O6), EC 2.3.1.41
   2-methylbutanoyl-ACP,2-methylbutyryl-ACP + H+ + Malonyl-[acyl-carrier protein] => 4-methyl-3-oxo-hexanoyl-ACP + acyl carrier protein + CO2  (cytosol)
   Genes: B958_RS12735 and B958_RS12740

28. 4-methyl-3-oxo-hexanoyl-ACPNADP+ oxidoreductase (3OAR4M6), EC 1.1.1.100
   4-methyl-3-oxo-hexanoyl-ACP + H+ + NADPH <=> 4-methyl-3-hydroxy-hexanoyl-ACP + NADP+  (cytosol)
   Genes: B958_RS14220

29. 4-methyl-3-hydroxy-hexanoyl-ACP hydro-lyase (3HAD4M6), EC 4.2.1.59
   4-methyl-3-hydroxy-hexanoyl-ACP => 4-methyl-trans-hex-2-enoyl-ACP + H2O  (cytosol)

30. 4-methyl-trans-hex-2-enoyl-ACPNAD+ oxidoreductase (A-specific) (EAR4M6x), EC 1.3.1.9
   4-methyl-trans-hex-2-enoyl-ACP + H+ + NADH => 4-methyl-hexanoyl-ACP + NAD+  (cytosol)
   Genes: B958_RS12870

31. 4-methyl-hexanoyl-ACPmalonyl-[acyl-carrier-protein] C-acyltransferase (decarboxylating) (3OAS4M6), EC 2.3.1.41
   4-methyl-hexanoyl-ACP + H+ + Malonyl-[acyl-carrier protein] => 6-methyl-3-oxo-octanoyl-ACP + acyl carrier protein + CO2  (cytosol)
   Genes: B958_RS12740 and B958_RS12735

32. 6-methyl-3-oxo-octanoyl-ACPNADP+ oxidoreductase (3OAR6M8), EC 1.1.1.100
   6-methyl-3-oxo-octanoyl-ACP + H+ + NADPH <=> 6-methyl-3-hydroxy-octanoyl-ACP + NADP+  (cytosol)
   Genes: B958_RS14220

33. 6-methyl-3-hydroxy-octanoyl-ACP hydro-lyase (3HAD6M8), EC 4.2.1.59
   6-methyl-3-hydroxy-octanoyl-ACP => 6-methyl-trans-oct-2-enoyl-ACP + H2O  (cytosol)

34. 6-methyl-trans-oct-2-enoyl-ACPNAD+ oxidoreductase (A-specific) (EAR6M8x), EC 1.3.1.9
   6-methyl-trans-oct-2-enoyl-ACP + H+ + NADH => 6-methyl-octanoyl-ACP + NAD+  (cytosol)
   Genes: B958_RS12870

35. 6-methyl-octanoyl-ACPmalonyl-[acyl-carrier-protein] C-acyltransferase (decarboxylating) (3OAS6M8), EC 2.3.1.41
   6-methyl-octanoyl-ACP + H+ + Malonyl-[acyl-carrier protein] => 8-methyl-3-oxo-decanoyl-ACP + acyl carrier protein + CO2  (cytosol)
   Genes: B958_RS12735 and B958_RS12740

36. 8-methyl-3-oxo-decanoyl-ACPNADP+ oxidoreductase (3OAR8M10), EC 1.1.1.100
   8-methyl-3-oxo-decanoyl-ACP + H+ + NADPH <=> 8-methyl-3-hydroxy-decanoyl-ACP + NADP+  (cytosol)
   Genes: B958_RS14220

37. 8-methyl-3-hydroxy-decanoyl-ACP hydro-lyase (3HAD8M10), EC 4.2.1.59
   8-methyl-3-hydroxy-decanoyl-ACP => 8-methyl-trans-dec-2-enoyl-ACP + H2O  (cytosol)

38. 8-methyl-trans-dec-2-enoyl-ACPNAD+ oxidoreductase (A-specific) (EAR8M10x), EC 1.3.1.9
   8-methyl-trans-dec-2-enoyl-ACP + H+ + NADH => 8-methyl-decanoyl-ACP + NAD+  (cytosol)
   Genes: B958_RS12870

39. 8-methyl-decanoyl-ACPmalonyl-[acyl-carrier-protein] C-acyltransferase (decarboxylating) (3OAS8M10), EC 2.3.1.41
   8-methyl-decanoyl-ACP + H+ + Malonyl-[acyl-carrier protein] => 10-methyl-3-oxo-dodecanoyl-ACP + acyl carrier protein + CO2  (cytosol)
   Genes: B958_RS12740 and B958_RS12735

40. 10-methyl-3-oxo-dodecanoyl-ACPNADP+ oxidoreductase (3OAR10M12), EC 1.1.1.100
   10-methyl-3-oxo-dodecanoyl-ACP + H+ + NADPH <=> 10-methyl-3-hydroxy-dodecanoyl-ACP + NADP+  (cytosol)
   Genes: B958_RS14220

41. 10-methyl-3-hydroxy-dodecanoyl-ACP hydro-lyase (3HAD10M12), EC 4.2.1.59
   10-methyl-3-hydroxy-dodecanoyl-ACP => 10-methyl-trans-dodec-2-enoyl-ACP + H2O  (cytosol)

42. 10-methyl-trans-dodec-2-enoyl-ACPNAD+ oxidoreductase (A-specific) (EAR10M12x), EC 1.3.1.9
   10-methyl-trans-dodec-2-enoyl-ACP + H+ + NADH => 10-methyl-dodecanoyl-ACP + NAD+  (cytosol)
   Genes: B958_RS12870

43. 10-methyl-dodecanoyl-ACPmalonyl-[acyl-carrier-protein] C-acyltransferase (decarboxylating) (3OAS10M12), EC 2.3.1.41
   10-methyl-dodecanoyl-ACP + H+ + Malonyl-[acyl-carrier protein] => 12-methyl-3-oxo-tetra-decanoyl-ACP + acyl carrier protein + CO2  (cytosol)
   Genes: B958_RS12735 and B958_RS12740

44. 12-methyl-3-oxo-tetra-decanoyl-ACPNADP+ oxidoreductase (3OAR12M14), EC 1.1.1.100
   12-methyl-3-oxo-tetra-decanoyl-ACP + H+ + NADPH <=> 12-methyl-3-hydroxy-tetra-decanoyl-ACP + NADP+  (cytosol)
   Genes: B958_RS14220

45. 12-methyl-3-hydroxy-tetra-decanoyl-ACP hydro-lyase (3HAD12M14), EC 4.2.1.59
   12-methyl-3-hydroxy-tetra-decanoyl-ACP => 12-methyl-trans-tetra-dec-2-enoyl-ACP + H2O  (cytosol)

46. 12-methyl-trans-tetra-dec-2-enoyl-ACPNAD+ oxidoreductase (A-specific) (EAR12M14x), EC 1.3.1.9
   12-methyl-trans-tetra-dec-2-enoyl-ACP + H+ + NADH => 12-methyl-tetra-decanoyl-ACP + NAD+  (cytosol)
   Genes: B958_RS12870

47. 12-methyl-tetra-decanoyl-ACPmalonyl-[acyl-carrier-protein] C-acyltransferase (decarboxylating) (3OAS12M14), EC 2.3.1.41
   12-methyl-tetra-decanoyl-ACP + H+ + Malonyl-[acyl-carrier protein] => 14-methyl-3-oxo-hexa-decanoyl-ACP + acyl carrier protein + CO2  (cytosol)
   Genes: B958_RS12735 and B958_RS12740

48. 14-methyl-3-oxo-hexa-decanoyl-ACPNADP+ oxidoreductase (3OAR14M16), EC 1.1.1.100
   14-methyl-3-oxo-hexa-decanoyl-ACP + H+ + NADPH <=> 14-methyl-3-hydroxy-hexa-decanoyl-ACP + NADP+  (cytosol)
   Genes: B958_RS14220

49. 14-methyl-3-hydroxy-hexa-decanoyl-ACP hydro-lyase (3HAD14M16), EC 4.2.1.59
   14-methyl-3-hydroxy-hexa-decanoyl-ACP => 14-methyl-trans-hexa-dec-2-enoyl-ACP + H2O  (cytosol)

50. 14-methyl-trans-hexa-dec-2-enoyl-ACPNAD+ oxidoreductase (A-specific) (EAR14M16x), EC 1.3.1.9
   14-methyl-trans-hexa-dec-2-enoyl-ACP + H+ + NADH => 14-methyl-hexa-decanoyl-ACP + NAD+  (cytosol)
   Genes: B958_RS12870

51. acyl-CoA dehydrogenase (octanoyl-CoA), reversed (ACOAD3rev), EC 1.3.8.7, 1.3.8.8
   H+ + NADH + trans-Oct-2-enoyl-CoA => NAD+ + Octanoyl-CoA (n-C8:0CoA)  (cytosol)
   Genes: B958_RS08950 or B958_RS06025

52. acyl-CoA dehydrogenase (decanoyl-CoA), reversed (ACOAD4rev), EC 1.3.8.7, 1.3.8.8
   trans-Dec-2-enoyl-CoA + H+ + NADH => Decanoyl-CoA (n-C10:0CoA) + NAD+  (cytosol)
   Genes: B958_RS06025 or B958_RS08950

53. acyl-CoA dehydrogenase (dodecanoyl-CoA), reversed (ACOAD5rev), EC 1.3.8.7, 1.3.8.8
   trans-Dodec-2-enoyl-CoA + H+ + NADH => Dodecanoyl-CoA (n-C12:0CoA) + NAD+  (cytosol)
   Genes: B958_RS06025 or B958_RS08950

54. acyl-CoA dehydrogenase (tetradecanoyl-CoA), reversed (ACOAD6rev), EC 1.3.8.7, 1.3.8.8
   H+ + NADH + trans-Tetradec-2-enoyl-CoA => NAD+ + Tetradecanoyl-CoA (n-C14:0CoA)  (cytosol)
   Genes: B958_RS08950 or B958_RS06025

55. acyl-CoA dehydrogenase (hexadecanoyl-CoA), irreversible (ACOAD7i), EC 1.3.8.7, 1.3.8.8
   H+ + trans-Hexadec-2-enoyl-CoA + NADH => NAD+ + Palmitoyl-CoA (n-C16:0CoA)  (cytosol)
   Genes: B958_RS06025 or B958_RS08950

56. 10-methyl-trans-undec-2-enoyl-ACPNAD+ oxidoreductase (A-specific) (EAR10M11x), EC 1.3.1.9
   10-methyl-trans-undec-2-enoyl-ACP + H+ + NADH => 10-methyl-undecanoyl-ACP + NAD+  (cytosol)
   Genes: B958_RS12870

57. 10-methyl-undecanoyl-ACPmalonyl-[acyl-carrier-protein] C-acyltransferase (decarboxylating) (3OAS10M11), EC 2.3.1.41
   10-methyl-undecanoyl-ACP + H+ + Malonyl-[acyl-carrier protein] => 12-methyl-3-oxo-tridecanoyl-ACP + acyl carrier protein + CO2  (cytosol)
   Genes: B958_RS12735 and B958_RS12740

58. 12-methyl-3-oxo-tridecanoyl-ACPNADP+ oxidoreductase (3OAR12M13), EC 1.1.1.100
   12-methyl-3-oxo-tridecanoyl-ACP + H+ + NADPH <=> 12-methyl-3-hydroxy-tridecanoyl-ACP + NADP+  (cytosol)
   Genes: B958_RS14220

59. 12-methyl-trans-tridec-2-enoyl-ACPNAD+ oxidoreductase (A-specific) (EAR12M13x), EC 1.3.1.9
   12-methyl-trans-tridec-2-enoyl-ACP + H+ + NADH => 12-methyl-tridecanoyl-ACP + NAD+  (cytosol)
   Genes: B958_RS12870

60. 12-methyl-tridecanoyl-ACPmalonyl-[acyl-carrier-protein] C-acyltransferase (decarboxylating) (3OAS12M13), EC 2.3.1.41
   12-methyl-tridecanoyl-ACP + H+ + Malonyl-[acyl-carrier protein] => 14-methyl-3-oxo-pentadecanoyl-ACP + acyl carrier protein + CO2  (cytosol)
   Genes: B958_RS12735 and B958_RS12740

61. 14-methyl-3-oxo-pentadecanoyl-ACPNADP+ oxidoreductase (3OAR14M15), EC 1.1.1.100
   14-methyl-3-oxo-pentadecanoyl-ACP + H+ + NADPH <=> 14-methyl-3-hydroxy-pentadecanoyl-ACP + NADP+  (cytosol)
   Genes: B958_RS14220

62. 14-methyl-trans-pentadec-2-enoyl-ACPNAD+ oxidoreductase (A-specific) (EAR14M15x), EC 1.3.1.9
   14-methyl-trans-pentadec-2-enoyl-ACP + H+ + NADH => 14-methyl-pentadecanoyl-ACP + NAD+  (cytosol)
   Genes: B958_RS12870

63. 4-methyl-trans-pent-2-enoyl-ACPNAD+ oxidoreductase (A-specific) (EAR4M5x), EC 1.3.1.9
   4-methyl-trans-pent-2-enoyl-ACP + H+ + NADH => 4-methyl-pentanoyl-ACP + NAD+  (cytosol)
   Genes: B958_RS12870

64. 4-methyl-pentanoyl-ACPmalonyl-[acyl-carrier-protein] C-acyltransferase (decarboxylating) (3OAS4M5), EC 2.3.1.41
   4-methyl-pentanoyl-ACP + H+ + Malonyl-[acyl-carrier protein] => 6-methyl-3-oxo-heptanoyl-ACP + acyl carrier protein + CO2  (cytosol)
   Genes: B958_RS12735 and B958_RS12740

65. 6-methyl-3-oxo-heptanoyl-ACPNADP+ oxidoreductase (3OAR6M7), EC 1.1.1.100
   6-methyl-3-oxo-heptanoyl-ACP + H+ + NADPH <=> 6-methyl-3-hydroxy-heptanoyl-ACP + NADP+  (cytosol)
   Genes: B958_RS14220

66. 6-methyl-trans-hept-2-enoyl-ACPNAD+ oxidoreductase (A-specific) (EAR6M7x), EC 1.3.1.9
   6-methyl-trans-hept-2-enoyl-ACP + H+ + NADH => 6-methyl-heptanoyl-ACP + NAD+  (cytosol)
   Genes: B958_RS12870

67. 6-methyl-heptanoyl-ACPmalonyl-[acyl-carrier-protein] C-acyltransferase (decarboxylating) (3OAS6M7), EC 2.3.1.41
   6-methyl-heptanoyl-ACP + H+ + Malonyl-[acyl-carrier protein] => 8-methyl-3-oxo-nonanoyl-ACP + acyl carrier protein + CO2  (cytosol)
   Genes: B958_RS12735 and B958_RS12740

68. 8-methyl-3-oxo-nonanoyl-ACPNADP+ oxidoreductase (3OAR8M9), EC 1.1.1.100
   8-methyl-3-oxo-nonanoyl-ACP + H+ + NADPH <=> 8-methyl-3-hydroxy-nonanoyl-ACP + NADP+  (cytosol)
   Genes: B958_RS14220

69. 8-methyl-trans-non-2-enoyl-ACPNAD+ oxidoreductase (A-specific) (EAR8M9x), EC 1.3.1.9
   8-methyl-trans-non-2-enoyl-ACP + H+ + NADH => 8-methyl-nonanoyl-ACP + NAD+  (cytosol)
   Genes: B958_RS12870

70. 8-methyl-nonanoyl-ACPmalonyl-[acyl-carrier-protein] C-acyltransferase (decarboxylating) (3OAS8M9), EC 2.3.1.41
   8-methyl-nonanoyl-ACP + H+ + Malonyl-[acyl-carrier protein] => 10-methyl-3-oxo-undecanoyl-ACP + acyl carrier protein + CO2  (cytosol)
   Genes: B958_RS12735 and B958_RS12740

71. 10-methyl-3-oxo-undecanoyl-ACPNADP+ oxidoreductase (3OAR10M11), EC 1.1.1.100
   10-methyl-3-oxo-undecanoyl-ACP + H+ + NADPH <=> 10-methyl-3-hydroxy-undecanoyl-ACP + NADP+  (cytosol)
   Genes: B958_RS14220

72. 2-Methylprop-2-enoyl-CoA (2-Methylbut-2-enoyl-CoA) (ECOAH9), EC 4.2.1.17
   2-methylcrotonoyl-CoA(4-) + H2O <=> (2S,3S)-3-hydroxy-2-methylbutanoyl-CoA(4-)  (cytosol)
   Genes: B958_RS09230

73. 3-hydroxyacyl-CoA dehydrogenase (2-Methylacetoacetyl-CoA) (HACD9), EC 1.1.1.35
   (2S,3S)-3-hydroxy-2-methylbutanoyl-CoA(4-) + NAD+ <=> 2-methylacetoacetyl-CoA(4-) + H+ + NADH  (cytosol)
   Genes: (B958_RS09230 or B958_RS06330) and B958_RS09230

74. Fatty-Acid- Coenzyme A Ligase (Tetradecanoate) (FACOAL140i), EC 6.2.1.3
   ATP + CoA + tetradecanoate (n-C14:0) => AMP + Diphosphate + Tetradecanoyl-CoA (n-C14:0CoA)  (cytosol)
   Genes: B958_RS10835 or B958_RS09240 or B958_RS08970

75. C160 Fatty Acid Activation (FACOAL160i), EC 6.2.1.3
   ATP + CoA + Hexadecanoate (n-C16:0) => AMP + Palmitoyl-CoA (n-C16:0CoA) + Diphosphate  (cytosol)
   Genes: B958_RS08970 or B958_RS09240 or B958_RS10835

76. Fatty-Acid- Coenzyme A Ligase (Hexadecenoate) (FACOAL161)
   ATP + CoA + Hexadecenoate (n-C16:1) <=> AMP + Hexadecenoyl-CoA (n-C16:1CoA) + Diphosphate  (cytosol)
   Genes: B958_RS10835 or B958_RS08970 or B958_RS09240

77. C180 Fatty Acid Activation (FACOAL180i), EC 6.2.1.3
   ATP + CoA + octadecanoate (n-C18:0) => AMP + Diphosphate + Stearoyl-CoA (n-C18:0CoA)  (cytosol)
   Genes: B958_RS09240 or B958_RS08970 or B958_RS10835

78. C181 Fatty Acid Activation (FACOAL181i), EC 6.2.1.3
   ATP + CoA + octadecenoate (n-C18:1) => AMP + Octadecenoyl-CoA (n-C18:1CoA) + Diphosphate  (cytosol)
   Genes: B958_RS08970 or B958_RS09240 or B958_RS10835

79. fatty-acid--CoA ligase (ANTEISO15) (FACOALAI15), EC 6.2.1.3
   ATP + CoA + Fatty acid (Anteiso-C15:0) <=> fa4coa,Anteiso-C15:0 CoA Anteisopentadecanoyl-CoA + AMP + Diphosphate  (cytosol)
   Genes: B958_RS09240 or B958_RS08970 or B958_RS10835

80. fatty-acid--CoA ligase (ANTEISO17) (FACOALAI17), EC 6.2.1.3
   ATP + CoA + Fatty acid (Anteiso-C17:0) <=> fa12coa,Anteiso-C17:0 CoA Anteisoheptadecanoyl-CoA + AMP + Diphosphate  (cytosol)
   Genes: B958_RS08970 or B958_RS09240 or B958_RS10835

81. fatty-acid--CoA ligase (ISO14) (FACOALI14), EC 6.2.1.3
   ATP + CoA + Fatty acid (Iso-C14:0) <=> AMP + fa1coa,Iso-C14:0 CoA Isotetradecanoyl-CoA + Diphosphate  (cytosol)
   Genes: B958_RS10835 or B958_RS09240 or B958_RS08970

82. fatty-acid--CoA ligase (ISO15) (FACOALI15), EC 6.2.1.3
   ATP + CoA + Fatty acid (Iso-C15:0) <=> AMP + fa3coa,Iso-C15:0 CoA Isopentadecanoyl-CoA + Diphosphate  (cytosol)
   Genes: B958_RS08970 or B958_RS09240 or B958_RS10835

83. fatty-acid--CoA ligase (ISO16) (FACOALI16), EC 6.2.1.3
   ATP + CoA + Fatty acid (iso-C16:0) <=> AMP + fa6coa,Iso-C16:0 CoA Isohexadecanoyl-CoA + Diphosphate  (cytosol)
   Genes: B958_RS10835 or B958_RS09240 or B958_RS08970

84. fatty-acid--CoA ligase (ISO17) (FACOALI17), EC 6.2.1.3
   ATP + CoA + Fatty acid (Iso-C17:0) <=> AMP + fa11coa, Iso-C17:0 CoA Isoheptadecanoyl-CoA + Diphosphate  (cytosol)
   Genes: B958_RS09240 or B958_RS08970 or B958_RS10835

85. 3-hydroxyacyl-CoA dehydrogenase (acetoacetyl-CoA) (HACD1), EC 1.1.1.35
   Acetoacetyl-CoA + H+ + NADH <=> (S)-3-hydroxybutanoyl-CoA(4-) + NAD+  (cytosol)
   Genes: B958_RS09230 and (B958_RS06330 or B958_RS09230)

86. 3-hydroxyacyl-CoA dehydrogenase (3-oxohexanoyl-CoA) (HACD2), EC 1.1.1.35
   3-Oxohexanoyl-CoA + H+ + NADH <=> (S)-3-Hydroxyhexanoyl-CoA + NAD+  (cytosol)
   Genes: B958_RS09230 and (B958_RS06330 or B958_RS09230)

87. 3-hydroxyacyl-CoA dehydrogenase (3-oxooctanoyl-CoA) (HACD3), EC 1.1.1.35
   3-Oxooctanoyl-CoA + H+ + NADH <=> (S)-3-Hydroxyoctanoyl-CoA + NAD+  (cytosol)
   Genes: B958_RS09230 and (B958_RS06330 or B958_RS09230)

88. 3-hydroxyacyl-CoA dehydrogenase (3-oxodecanoyl-CoA) (HACD4), EC 1.1.1.35
   3-Oxodecanoyl-CoA + H+ + NADH <=> (S)-3-Hydroxydecanoyl-CoA + NAD+  (cytosol)
   Genes: B958_RS09230 and (B958_RS06330 or B958_RS09230)

89. 3-hydroxyacyl-CoA dehydrogenase (3-oxododecanoyl-CoA) (HACD5), EC 1.1.1.35
   3-Oxododecanoyl-CoA + H+ + NADH <=> (S)-3-Hydroxydodecanoyl-CoA + NAD+  (cytosol)
   Genes: B958_RS09230 and (B958_RS09230 or B958_RS06330)

90. 3-hydroxyacyl-CoA dehydrogenase (3-oxotetradecanoyl-CoA) (HACD6), EC 1.1.1.35
   3-Oxotetradecanoyl-CoA + H+ + NADH <=> (S)-3-Hydroxytetradecanoyl-CoA + NAD+  (cytosol)
   Genes: (B958_RS06330 or B958_RS09230) and B958_RS09230

91. 3-hydroxyacyl-CoA dehydrogenase (3-oxohexadecanoyl-CoA) (HACD7), EC 1.1.1.35
   3-oxopalmitoyl-CoA(4-) + H+ + NADH <=> (S)-3-Hydroxyhexadecanoyl-CoA + NAD+  (cytosol)
   Genes: (B958_RS06330 or B958_RS09230) and B958_RS09230

92. 3-hydroxyadipyl-CoA dehydrogenase (NADH) (HADPCOADH3), EC 1.1.1.35
   (3S)-3-Hydroxyadipyl-CoA + NAD+ => H+ + NADH + 3-Oxoadipyl-CoA  (cytosol)
   Genes: (B958_RS06330 or B958_RS09230) and B958_RS09230

93. beta-ketoacyl-ACP synthase (KAS14), EC 2.3.1.41
   Acetyl-ACP + H+ + Malonyl-[acyl-carrier protein] => acyl carrier protein + Acetoacetyl-ACP + CO2  (cytosol)
   Genes: B958_RS12740 and B958_RS12735

94. 3-oxoacyl-[acyl-carrier-protein] reductase (n-C4:0) (3OAR40), EC 1.1.1.100
   Acetoacetyl-ACP + H+ + NADPH <=> (3R)-3-Hydroxyacyl-[acyl-carrier protein] + NADP+  (cytosol)
   Genes: B958_RS14220

95. 3-hydroxyacyl-[acyl-carrier-protein] dehydratase (n-C4:0) (3HAD40), EC 4.2.1.59
   (3R)-3-Hydroxyacyl-[acyl-carrier protein] => But-2-enoyl-[acyl-carrier protein] + H2O  (cytosol)

96. enoyl-[acyl-carrier-protein] reductase (NADH) (n-C4:0) (EAR40x), EC 1.3.1.9
   But-2-enoyl-[acyl-carrier protein] + H+ + NADH => Butyryl-ACP (n-C4:0ACP) + NAD+  (cytosol)
   Genes: B958_RS12870

97. 3-oxoacyl-[acyl-carrier-protein] synthase (n-C6:0) (3OAS60), EC 2.3.1.41
   Butyryl-ACP (n-C4:0ACP) + H+ + Malonyl-[acyl-carrier protein] => 3-Oxohexanoyl-[acyl-carrier protein] + acyl carrier protein + CO2  (cytosol)
   Genes: B958_RS12735 and B958_RS12740

98. 3-oxoacyl-[acyl-carrier-protein] reductase (n-C6:0) (3OAR60), EC 1.1.1.100
   3-Oxohexanoyl-[acyl-carrier protein] + H+ + NADPH <=> (R)-3-Hydroxyhexanoyl-[acyl-carrier protein] + NADP+  (cytosol)
   Genes: B958_RS14220

99. 3-hydroxyacyl-[acyl-carrier-protein] dehydratase (n-C6:0) (3HAD60), EC 4.2.1.59
   (R)-3-Hydroxyhexanoyl-[acyl-carrier protein] => H2O + trans-Hex-2-enoyl-[acyl-carrier protein]  (cytosol)

100. enoyl-[acyl-carrier-protein] reductase (NADH) (n-C6:0) (EAR60x), EC 1.3.1.9
   H+ + NADH + trans-Hex-2-enoyl-[acyl-carrier protein] => Hexanoyl-ACP (n-C6:0ACP) + NAD+  (cytosol)
   Genes: B958_RS12870

101. 3-oxoacyl-[acyl-carrier-protein] synthase (n-C8:0) (3OAS80), EC 2.3.1.41
   H+ + Hexanoyl-ACP (n-C6:0ACP) + Malonyl-[acyl-carrier protein] => 3-Oxooctanoyl-[acyl-carrier protein] + acyl carrier protein + CO2  (cytosol)
   Genes: B958_RS12740 and B958_RS12735

102. 3-oxoacyl-[acyl-carrier-protein] reductase (n-C8:0) (3OAR80), EC 1.1.1.100
   3-Oxooctanoyl-[acyl-carrier protein] + H+ + NADPH <=> (R)-3-Hydroxyoctanoyl-[acyl-carrier protein] + NADP+  (cytosol)
   Genes: B958_RS14220

103. 3-hydroxyacyl-[acyl-carrier-protein] dehydratase (n-C8:0) (3HAD80), EC 4.2.1.59
   (R)-3-Hydroxyoctanoyl-[acyl-carrier protein] => H2O + trans-Oct-2-enoyl-[acyl-carrier protein]  (cytosol)

104. enoyl-[acyl-carrier-protein] reductase (NADH) (n-C8:0) (EAR80x), EC 1.3.1.9
   H+ + NADH + trans-Oct-2-enoyl-[acyl-carrier protein] => NAD+ + Octanoyl-ACP (n-C8:0ACP)  (cytosol)
   Genes: B958_RS12870

105. 3-oxoacyl-[acyl-carrier-protein] synthase (n-C10:0) (3OAS100), EC 2.3.1.41
   H+ + Malonyl-[acyl-carrier protein] + Octanoyl-ACP (n-C8:0ACP) => 3-Oxodecanoyl-[acyl-carrier protein] + acyl carrier protein + CO2  (cytosol)
   Genes: B958_RS12735 and B958_RS12740

106. 3-oxoacyl-[acyl-carrier-protein] reductase (n-C10:0) (3OAR100), EC 1.1.1.100
   3-Oxodecanoyl-[acyl-carrier protein] + H+ + NADPH <=> (R)-3-Hydroxydecanoyl-[acyl-carrier protein] + NADP+  (cytosol)
   Genes: B958_RS14220

107. 3-hydroxyacyl-[acyl-carrier-protein] dehydratase (n-C10:0) (3HAD100), EC 4.2.1.59
   (R)-3-Hydroxydecanoyl-[acyl-carrier protein] => H2O + trans-Dec-2-enoyl-[acyl-carrier protein]  (cytosol)

108. enoyl-[acyl-carrier-protein] reductase (NADH) (n-C10:0) (EAR100x), EC 1.3.1.9
   H+ + NADH + trans-Dec-2-enoyl-[acyl-carrier protein] => Decanoyl-ACP (n-C10:0ACP) + NAD+  (cytosol)
   Genes: B958_RS12870

109. 3-oxoacyl-[acyl-carrier-protein] synthase (n-C12:0) (3OAS120), EC 2.3.1.41
   Decanoyl-ACP (n-C10:0ACP) + H+ + Malonyl-[acyl-carrier protein] => 3-Oxododecanoyl-[acyl-carrier protein] + acyl carrier protein + CO2  (cytosol)
   Genes: B958_RS12735 and B958_RS12740

110. 3-oxoacyl-[acyl-carrier-protein] reductase (n-C12:0) (3OAR120), EC 1.1.1.100
   3-Oxododecanoyl-[acyl-carrier protein] + H+ + NADPH <=> (R)-3-Hydroxydodecanoyl-[acyl-carrier protein] + NADP+  (cytosol)
   Genes: B958_RS14220

111. 3-hydroxyacyl-[acyl-carrier-protein] dehydratase (n-C12:0) (3HAD120), EC 4.2.1.59
   (R)-3-Hydroxydodecanoyl-[acyl-carrier protein] => H2O + trans-Dodec-2-enoyl-[acyl-carrier protein]  (cytosol)

112. enoyl-[acyl-carrier-protein] reductase (NADH) (n-C12:0) (EAR120x), EC 1.3.1.9
   H+ + NADH + trans-Dodec-2-enoyl-[acyl-carrier protein] => Dodecanoyl-ACP (n-C12:0ACP) + NAD+  (cytosol)
   Genes: B958_RS12870

113. 3-oxoacyl-[acyl-carrier-protein] synthase (n-C14:0) (3OAS140), EC 2.3.1.41
   Dodecanoyl-ACP (n-C12:0ACP) + H+ + Malonyl-[acyl-carrier protein] => 3-Oxotetradecanoyl-[acyl-carrier protein] + acyl carrier protein + CO2  (cytosol)
   Genes: B958_RS12735 and B958_RS12740

114. 3-oxoacyl-[acyl-carrier-protein] reductase (n-C14:0) (3OAR140), EC 1.1.1.100
   3-Oxotetradecanoyl-[acyl-carrier protein] + H+ + NADPH <=> (R)-3-Hydroxytetradecanoyl-[acyl-carrier protein] + NADP+  (cytosol)
   Genes: B958_RS14220

115. 3-hydroxyacyl-[acyl-carrier-protein] dehydratase (n-C14:0) (3HAD140), EC 4.2.1.59
   (R)-3-Hydroxytetradecanoyl-[acyl-carrier protein] => H2O + trans-Tetradec-2-enoyl-[acyl-carrier protein]  (cytosol)

116. enoyl-[acyl-carrier-protein] reductase (NADH) (n-C14:0) (EAR140x), EC 1.3.1.9
   H+ + NADH + trans-Tetradec-2-enoyl-[acyl-carrier protein] => Myristoyl-ACP (n-C14:0ACP) + NAD+  (cytosol)
   Genes: B958_RS12870

117. 3-oxoacyl-[acyl-carrier-protein] synthase (n-C16:0) (3OAS160), EC 2.3.1.41
   H+ + Malonyl-[acyl-carrier protein] + Myristoyl-ACP (n-C14:0ACP) => 3-Oxohexadecanoyl-[acyl-carrier protein] + acyl carrier protein + CO2  (cytosol)
   Genes: B958_RS12735 and B958_RS12740

118. 3-oxoacyl-[acyl-carrier-protein] reductase (n-C16:0) (3OAR160), EC 1.1.1.100
   3-Oxohexadecanoyl-[acyl-carrier protein] + H+ + NADPH <=> R-3-hydroxypalmitoyl-[acyl-carrier protein] + NADP+  (cytosol)
   Genes: B958_RS14220

119. 3-hydroxyacyl-[acyl-carrier-protein] dehydratase (n-C16:0) (3HAD160), EC 4.2.1.59
   R-3-hydroxypalmitoyl-[acyl-carrier protein] => H2O + trans-Hexadec-2-enoyl-[acyl-carrier protein]  (cytosol)

120. enoyl-[acyl-carrier-protein] reductase (NADH) (n-C16:0) (EAR160x), EC 1.3.1.9
   H+ + NADH + trans-Hexadec-2-enoyl-[acyl-carrier protein] => NAD+ + Palmitoyl-ACP (n-C16:0ACP)  (cytosol)
   Genes: B958_RS12870

121. 3-oxoacyl-[acyl-carrier-protein] synthase (n-C18:0) (3OAS180), EC 2.3.1.41
   H+ + Malonyl-[acyl-carrier protein] + Palmitoyl-ACP (n-C16:0ACP) => 3-Oxooctadecanoyl-[acyl-carrier protein] + acyl carrier protein + CO2  (cytosol)
   Genes: B958_RS12740 and B958_RS12735

122. 3-oxoacyl-[acyl-carrier-protein] reductase (n-C18:0) (3OAR180), EC 1.1.1.100
   3-Oxooctadecanoyl-[acyl-carrier protein] + H+ + NADPH <=> (R)-3-Hydroxyoctadecanoyl-[acyl-carrier protein] + NADP+  (cytosol)
   Genes: B958_RS14220

123. 3-hydroxyacyl-[acyl-carrier-protein] dehydratase (n-C18:0) (3HAD180), EC 4.2.1.59
   (R)-3-Hydroxyoctadecanoyl-[acyl-carrier protein] => H2O + trans-octadec-2-enoyl-[acyl-carrier protein]  (cytosol)

124. enoyl-[acyl-carrier-protein] reductase (NADH) (n-C18:0) (EAR180x), EC 1.3.1.9
   H+ + NADH + trans-octadec-2-enoyl-[acyl-carrier protein] => NAD+ + Octadecanoyl-ACP (n-C18:0ACP)  (cytosol)
   Genes: B958_RS12870

Genes: B958_RS14220, B958_RS12735, B958_RS12740, B958_RS08950, B958_RS06025, B958_RS12870, B958_RS09230, B958_RS10835, B958_RS09240, B958_RS08970, B958_RS06330